Metabolic pathways - Mycoplasma cottewii (part 1 of 2)
KEGG pathway mcot01100
Organism: Mycoplasma cottewii (Prokaryotes > Bacteria > Mycoplasmatota > Mycoplasma)
Projected from a reference pathway through KEGG orthologs, so not all of it need apply to this organism.
Class: Pathway map

## Glycolysis, core module involving three-carbon compounds (module M00002, complete in this genome)
1) Glycerone phosphate <=> D-Glyceraldehyde 3-phosphate. D-Glyceraldehyde 3-phosphate <=> Glycerone phosphate (R01015, EC 5.3.1.1). Catalysed by triosephosphate isomerase (TIM): tpiA (NX779_00965).
2) D-Glyceraldehyde 3-phosphate <=> 3-Phospho-D-glyceroyl phosphate. D-Glyceraldehyde 3-phosphate + Orthophosphate + NAD+ <=> 3-Phospho-D-glyceroyl phosphate + NADH + H+ (R01061, EC 1.2.1.12). Catalysed by glyceraldehyde 3-phosphate dehydrogenase (phosphorylating): gap (NX779_00985).
3) 3-Phospho-D-glyceroyl phosphate <=> 3-Phospho-D-glycerate. ATP + 3-Phospho-D-glycerate <=> ADP + 3-Phospho-D-glyceroyl phosphate (R01512, EC 2.7.2.3). Catalysed by phosphoglycerate kinase: NX779_00990.
4) 3-Phospho-D-glycerate <=> 2-Phospho-D-glycerate. 2-Phospho-D-glycerate <=> 3-Phospho-D-glycerate (R01518, EC 5.4.2.12). Catalysed by 2,3-bisphosphoglycerate-independent phosphoglycerate mutase: gpmI (NX779_00975).
5) 2-Phospho-D-glycerate <=> Phosphoenolpyruvate. 2-Phospho-D-glycerate <=> Phosphoenolpyruvate + H2O (R00658, EC 4.2.1.11). Catalysed by enolase 1/2/3: eno (NX779_02795).
6) Phosphoenolpyruvate <=> Pyruvate. ATP + Pyruvate <=> ADP + Phosphoenolpyruvate (R00200, EC 2.7.1.40). Catalysed by pyruvate kinase: pyk (NX779_01005).

## Phosphate acetyltransferase-acetate kinase pathway, acetyl-CoA => acetate (module M00579, complete in this genome)
1) Acetyl-CoA <=> Acetyl phosphate. Acetyl-CoA + Orthophosphate <=> CoA + Acetyl phosphate (R00230, EC 2.3.1.8). Catalysed by phosphate acetyltransferase: pta (NX779_02585).
2) Acetyl phosphate <=> Acetate. ATP + Acetate <=> ADP + Acetyl phosphate (R00315, EC 2.7.2.1). Catalysed by acetate kinase: NX779_02580.

## Glycolysis (Embden-Meyerhof pathway), glucose => pyruvate (module M00001, partly present)
1) alpha-D-Glucose <=> alpha-D-Glucose 6-phosphate. Reaction R01786 or R02189 or R09085. No gene is listed for this step.
2) alpha-D-Glucose 6-phosphate <=> D-Fructose 6-phosphate (R13199, EC 5.3.1.9). Catalysed by glucose-6-phosphate isomerase: NX779_03270.
3) D-Fructose 6-phosphate <=> D-Fructose 1,6-bisphosphate. ATP + D-Fructose 6-phosphate <=> ADP + D-Fructose 1,6-bisphosphate (R00756, EC 2.7.1.11). Catalysed by 6-phosphofructokinase 1: pfkA (NX779_01010).
4) D-Fructose 1,6-bisphosphate <=> Glycerone phosphate + D-Glyceraldehyde 3-phosphate (R01068, EC 4.1.2.13). Catalysed by fructose-bisphosphate aldolase, class II: fba (NX779_04275).
5) Glycerone phosphate <=> D-Glyceraldehyde 3-phosphate. Reaction R01015 (tpiA), as in step 1 of module M00002.
6) D-Glyceraldehyde 3-phosphate <=> 3-Phospho-D-glyceroyl phosphate. Reaction R01061 (gap), as in step 2 of module M00002.
7) 3-Phospho-D-glyceroyl phosphate <=> 3-Phospho-D-glycerate. Reaction R01512 (NX779_00990), as in step 3 of module M00002.
8) 3-Phospho-D-glycerate <=> 2-Phospho-D-glycerate. Reaction R01518 (gpmI), as in step 4 of module M00002.
9) 2-Phospho-D-glycerate <=> Phosphoenolpyruvate. Reaction R00658 (eno), as in step 5 of module M00002.
10) Phosphoenolpyruvate <=> Pyruvate. Reaction R00200 (pyk), as in step 6 of module M00002.

## Reductive pentose phosphate cycle (Calvin cycle) (module M00165, partly present)
1) CO2 + D-Ribulose 1,5-bisphosphate <=> 3-Phospho-D-glycerate. Reaction R00024. No gene is listed for this step.
2) 3-Phospho-D-glycerate <=> 3-Phospho-D-glyceroyl phosphate. Reaction R01512 (NX779_00990), as in step 3 of module M00002.
3) 3-Phospho-D-glyceroyl phosphate <=> D-Glyceraldehyde 3-phosphate. Reaction R01061 (gap), as in step 2 of module M00002.
4) D-Glyceraldehyde 3-phosphate <=> Glycerone phosphate. Reaction R01015 (tpiA), as in step 1 of module M00002.
5) D-Glyceraldehyde 3-phosphate + Glycerone phosphate <=> D-Fructose 1,6-bisphosphate. Reaction R01068 (fba), as in step 4 of module M00001.
6) D-Fructose 1,6-bisphosphate <=> D-Fructose 6-phosphate. Reaction R00762. No gene is listed for this step.
7) D-Fructose 6-phosphate + D-Glyceraldehyde 3-phosphate <=> D-Erythrose 4-phosphate + D-Xylulose 5-phosphate (R01067, EC 2.2.1.1). Catalysed by transketolase: tkt (NX779_01340).
8) D-Erythrose 4-phosphate + Glycerone phosphate <=> Sedoheptulose 1,7-bisphosphate. Sedoheptulose 1,7-bisphosphate <=> Glycerone phosphate + D-Erythrose 4-phosphate (R01829, EC 4.1.2.13). Catalysed by fructose-bisphosphate aldolase, class II: fba.
9) From the product of step 7: D-Erythrose 4-phosphate + D-Fructose 6-phosphate <=> Sedoheptulose 7-phosphate + D-Glyceraldehyde 3-phosphate. Reaction R08575. No gene is listed for this step.
10) From the product of step 8: Sedoheptulose 1,7-bisphosphate <=> Sedoheptulose 7-phosphate. Reaction R01845. No gene is listed for this step.
11) Sedoheptulose 7-phosphate + D-Glyceraldehyde 3-phosphate <=> D-Ribose 5-phosphate + D-Xylulose 5-phosphate (R01641, EC 2.2.1.1). Catalysed by transketolase: tkt.
12) D-Ribose 5-phosphate <=> D-Ribulose 5-phosphate (R01056, EC 5.3.1.6). Catalysed by ribose 5-phosphate isomerase B: rpiB (NX779_00605).
13) From the product of step 11: D-Xylulose 5-phosphate <=> D-Ribulose 5-phosphate. D-Ribulose 5-phosphate <=> D-Xylulose 5-phosphate (R01529, EC 5.1.3.1). Catalysed by ribulose-phosphate 3-epimerase: rpe (NX779_02915).
14) D-Ribulose 5-phosphate <=> D-Ribulose 1,5-bisphosphate. Reaction R01523. No gene is listed for this step.

## Tetrahydrofolate biosynthesis, GTP => THF (module M00126, partly present)
1) GTP <=> Formamidopyrimidine nucleoside triphosphate. GTP + H2O <=> Formamidopyrimidine nucleoside triphosphate (R00428, EC 3.5.4.16). Catalysed by GTP cyclohydrolase I: NX779_01820.
2) Formamidopyrimidine nucleoside triphosphate <=> 2,5-Diaminopyrimidine nucleoside triphosphate. Formamidopyrimidine nucleoside triphosphate + H2O <=> 2,5-Diaminopyrimidine nucleoside triphosphate + Formate (R05046, EC 3.5.4.16). Catalysed by GTP cyclohydrolase I: NX779_01820.
3) 2,5-Diaminopyrimidine nucleoside triphosphate <=> 2,5-Diamino-6-(5'-triphosphoryl-3',4'-trihydroxy-2'-oxopentyl)-amino-4-oxopyrimidine (R05048, EC 3.5.4.16). Catalysed by GTP cyclohydrolase I: NX779_01820.
4) 2,5-Diamino-6-(5'-triphosphoryl-3',4'-trihydroxy-2'-oxopentyl)-amino-4-oxopyrimidine <=> 7,8-Dihydroneopterin 3'-triphosphate. 7,8-Dihydroneopterin 3'-triphosphate + H2O <=> 2,5-Diamino-6-(5'-triphosphoryl-3',4'-trihydroxy-2'-oxopentyl)-amino-4-oxopyrimidine (R04639, EC 3.5.4.16). Catalysed by GTP cyclohydrolase I: NX779_01820.
5) 7,8-Dihydroneopterin 3'-triphosphate <=> Dihydroneopterin phosphate. Reaction R04638. No gene is listed for this step.
6) Dihydroneopterin phosphate <=> 7,8-Dihydroneopterin. Reaction R04621. No gene is listed for this step.
7) 7,8-Dihydroneopterin <=> 6-(Hydroxymethyl)-7,8-dihydropterin. Reaction R03504. No gene is listed for this step.
8) 6-(Hydroxymethyl)-7,8-dihydropterin <=> 6-Hydroxymethyl-7,8-dihydropterin diphosphate. Reaction R03503. No gene is listed for this step.
9) From the product of step 7: 6-(Hydroxymethyl)-7,8-dihydropterin <=> Dihydropteroate. Reaction R03066. No gene is listed for this step.
10) From the product of step 8: 6-Hydroxymethyl-7,8-dihydropterin diphosphate <=> Dihydropteroate. Reaction R03067. No gene is listed for this step.
11) Dihydropteroate <=> Dihydrofolate. ATP + Dihydropteroate + L-Glutamate <=> ADP + Orthophosphate + Dihydrofolate (R02237, EC 6.3.2.12, 6.3.2.17). Catalysed by dihydrofolate synthase / folylpolyglutamate synthase: NX779_00715.
12) Dihydrofolate <=> Tetrahydrofolate. Tetrahydrofolate + NAD+ <=> Dihydrofolate + NADH + H+ (R00936, EC 1.5.1.3). Catalysed by dihydrofolate reductase: NX779_03350. Alternatively: Tetrahydrofolate + NADP+ <=> Dihydrofolate + NADPH + H+ (R00939, EC 1.5.1.3). Catalysed by dihydrofolate reductase: NX779_03350.

## Deoxyribonucleotide biosynthesis, ADP/GDP/CDP/UDP => dATP/dGTP/dCTP/dUTP (module M00053, partly present)
1) ADP <=> dADP. dADP + Thioredoxin disulfide + H2O <=> Thioredoxin + ADP (R02017, EC 1.17.4.1). Catalysed by ribonucleoside-diphosphate reductase alpha chain: nrdE (NX779_00745); ribonucleoside-diphosphate reductase beta chain: nrdF (NX779_00735).
2) dADP <=> dATP. Reaction R01137. No gene is listed for this step.
3) New starting compound: GDP <=> dGDP. dGDP + Thioredoxin disulfide + H2O <=> GDP + Thioredoxin (R02019, EC 1.17.4.1). Catalysed by ribonucleoside-diphosphate reductase alpha chain: nrdE; ribonucleoside-diphosphate reductase beta chain: nrdF.
4) dGDP <=> dGTP. Reaction R01857. No gene is listed for this step.
5) New starting compound: CDP <=> dCDP. dCDP + Thioredoxin disulfide + H2O <=> Thioredoxin + CDP (R02024, EC 1.17.4.1). Catalysed by ribonucleoside-diphosphate reductase alpha chain: nrdE; ribonucleoside-diphosphate reductase beta chain: nrdF.
6) dCDP <=> dCTP. Reaction R02326. No gene is listed for this step.
7) New starting compound: UDP <=> dUDP. dUDP + Thioredoxin disulfide + H2O <=> Thioredoxin + UDP (R02018, EC 1.17.4.1). Catalysed by ribonucleoside-diphosphate reductase alpha chain: nrdE; ribonucleoside-diphosphate reductase beta chain: nrdF.
8) dUDP <=> dUTP. Reaction R02331. No gene is listed for this step.

## Adenine ribonucleotide biosynthesis, IMP => ADP,ATP (module M00049, partly present)
1) IMP <=> N6-(1,2-Dicarboxyethyl)-AMP. GTP + IMP + L-Aspartate <=> GDP + Orthophosphate + N6-(1,2-Dicarboxyethyl)-AMP (R01135, EC 6.3.4.4). Catalysed by adenylosuccinate synthase: NX779_00590.
2) N6-(1,2-Dicarboxyethyl)-AMP <=> AMP. N6-(1,2-Dicarboxyethyl)-AMP <=> Fumarate + AMP (R01083, EC 4.3.2.2). Catalysed by adenylosuccinate lyase: purB (NX779_00595).
3) AMP <=> ADP. ATP + AMP <=> 2 ADP (R00127, EC 2.7.4.3). Catalysed by adenylate kinase: NX779_03870.
4) ADP <=> ATP. Reaction R00331. No gene is listed for this step.

## Pyrimidine ribonucleotide biosynthesis, UMP => UDP/UTP,CDP/CTP (module M00052, partly present)
1) UMP <=> UDP. ATP + UMP <=> ADP + UDP (R00158, EC 2.7.4.22). Catalysed by uridylate kinase: pyrH (NX779_01290).
2) UDP <=> UTP. Reaction R00156. No gene is listed for this step.
3) UTP <=> CTP. ATP + UTP + Ammonia <=> ADP + Orthophosphate + CTP (R00571, EC 6.3.4.2). Catalysed by CTP synthase: NX779_04285. Alternatively: ATP + UTP + L-Glutamine + H2O <=> ADP + Orthophosphate + CTP + L-Glutamate (R00573, EC 6.3.4.2). Catalysed by CTP synthase: NX779_04285.
4) CTP <=> CDP. Reaction R00570. No gene is listed for this step.

## C1-unit interconversion, prokaryotes (module M00140, partly present)
1) Tetrahydrofolate <=> 5,10-Methylenetetrahydrofolate. 5,10-Methylenetetrahydrofolate + Glycine + H2O <=> Tetrahydrofolate + L-Serine (R00945, EC 2.1.2.1). Catalysed by glycine hydroxymethyltransferase: NX779_00610.
2) 5,10-Methylenetetrahydrofolate <=> 5,10-Methenyltetrahydrofolate. 5,10-Methylenetetrahydrofolate + NADP+ <=> 5,10-Methenyltetrahydrofolate + NADPH (R01220, EC 1.5.1.5). Catalysed by methylenetetrahydrofolate dehydrogenase (NADP+) / methenyltetrahydrofolate cyclohydrolase: NX779_00865.
3) 5,10-Methenyltetrahydrofolate <=> 10-Formyltetrahydrofolate. 5,10-Methenyltetrahydrofolate + H2O <=> 10-Formyltetrahydrofolate + H+ (R01655, EC 3.5.4.9). Catalysed by methylenetetrahydrofolate dehydrogenase (NADP+) / methenyltetrahydrofolate cyclohydrolase: NX779_00865.
4) 10-Formyltetrahydrofolate <=> Tetrahydrofolate. Reaction R00943. No gene is listed for this step.

## Pyrimidine deoxyribonucleotide biosynthesis, UDP => dTTP (module M00938, partly present)
1) UDP <=> dUDP. Reaction R02018 (nrdE, nrdF), as in step 7 of module M00053.
2) dUDP <=> dUTP. Reaction R02331. No gene is listed for this step.
3) dUTP <=> dUMP. Reaction R02100. No gene is listed for this step.
4) dUMP <=> dTMP. dUMP + 5,10-Methylenetetrahydrofolate <=> Dihydrofolate + dTMP (R02101, EC 2.1.1.45). Catalysed by thymidylate synthase: NX779_01985.
5) dTMP <=> dTDP. ATP + dTMP <=> ADP + dTDP (R02094, EC 2.7.4.9). Catalysed by dTMP kinase: tmk (NX779_04440).
6) dTDP <=> dTTP. Reaction R02093. No gene is listed for this step.

## Methionine degradation (module M00035, partly present)
1) L-Methionine <=> S-Adenosyl-L-methionine. Orthophosphate + Diphosphate + S-Adenosyl-L-methionine <=> ATP + L-Methionine + H2O (R00177, EC 2.5.1.6). Catalysed by S-adenosylmethionine synthetase: metK (NX779_03190).
2) S-Adenosyl-L-methionine <=> S-Adenosyl-L-homocysteine. S-Adenosyl-L-methionine + DNA cytosine <=> S-Adenosyl-L-homocysteine + 5-Methylcytosine in DNA (R04858, EC 2.1.1.37). Catalysed by DNA (cytosine-5)-methyltransferase 1: NX779_02835, NX779_03385.
3) S-Adenosyl-L-homocysteine <=> L-Homocysteine. Reaction R00192. No gene is listed for this step.
4) L-Serine + L-Homocysteine <=> L-Cystathionine. Reaction R01290. No gene is listed for this step.

## Further reactions
- 5'-Methylthioadenosine <=> 5-Methylthio-D-ribose. 5'-Methylthioadenosine + H2O <=> Adenine + 5-Methylthio-D-ribose (R01401, EC 3.2.2.9). Catalysed by adenosylhomocysteine nucleosidase: mtnN (NX779_01940).
- 1-(5'-Phosphoribosyl)-5-amino-4-(N-succinocarboxamide)-imidazole <=> 1-(5'-Phosphoribosyl)-5-amino-4-imidazolecarboxamide. 1-(5'-Phosphoribosyl)-5-amino-4-(N-succinocarboxamide)-imidazole <=> Fumarate + 1-(5'-Phosphoribosyl)-5-amino-4-imidazolecarboxamide (R04559, EC 4.3.2.2). Catalysed by adenylosuccinate lyase: purB.
- alpha-D-Glucose 6-phosphate <=> beta-D-Glucose 6-phosphate (R02739, EC 5.3.1.9). Catalysed by glucose-6-phosphate isomerase: NX779_03270.
- L-Glutamate <=> L-Glutamyl-tRNA(Glu). tRNA(Glu) + L-Glutamate + ATP <=> L-Glutamyl-tRNA(Glu) + Diphosphate + AMP (R05578, EC 6.1.1.24). Catalysed by nondiscriminating glutamyl-tRNA synthetase: gltX (NX779_04300).
- Glycine <=> Ammonia. Glycine + Tetrahydrofolate + NAD+ <=> 5,10-Methylenetetrahydrofolate + Ammonia + CO2 + NADH + H+ (R01221, EC 1.4.1.27). Catalysed by dihydrolipoyl dehydrogenase: NX779_02095, lpdA (NX779_02590).
- Uridine <=> alpha-D-Ribose 1-phosphate. Uridine + Orthophosphate <=> Uracil + alpha-D-Ribose 1-phosphate (R01876, EC 2.4.2.2). Catalysed by pyrimidine-nucleoside phosphorylase: NX779_03675, NX779_04100.
- Guanosine <=> alpha-D-Ribose 1-phosphate. Guanosine + Orthophosphate <=> Guanine + alpha-D-Ribose 1-phosphate (R02147, EC 2.4.2.1). Catalysed by purine-nucleoside phosphorylase: NX779_04115.
- 5-Amino-6-(5'-phospho-D-ribitylamino)uracil <=> 5-Amino-6-(1-D-ribitylamino)uracil. 5-Amino-6-(5'-phospho-D-ribitylamino)uracil + H2O <=> 5-Amino-6-(1-D-ribitylamino)uracil + Orthophosphate (R07280, EC 3.1.3.104). Catalysed by 5-amino-6-(5-phospho-D-ribitylamino)uracil phosphatase: NX779_00430.
- Riboflavin <=> FMN. ATP + Riboflavin <=> ADP + FMN (R00549, EC 2.7.1.26). Catalysed by riboflavin kinase / FMN adenylyltransferase: NX779_01385, NX779_01470.
- FMN <=> FAD. ATP + FMN <=> Diphosphate + FAD (R00161, EC 2.7.7.2). Catalysed by riboflavin kinase / FMN adenylyltransferase: NX779_01385, NX779_01470.
- Adenylyl-[sulfur-carrier protein] <=> Thiocarboxy-[sulfur-carrier protein]. [Enzyme]-S-sulfanylcysteine + Adenylyl-[sulfur-carrier protein] + Reduced acceptor <=> AMP + Thiocarboxy-[sulfur-carrier protein] + [Enzyme]-cysteine + Acceptor (R07461, EC 2.8.1.4). Catalysed by tRNA uracil 4-sulfurtransferase: thiI (NX779_03435).
- N-Succinyl-LL-2,6-diaminoheptanedioate <=> LL-2,6-Diaminoheptanedioate. N-Succinyl-LL-2,6-diaminoheptanedioate + H2O <=> Succinate + LL-2,6-Diaminoheptanedioate (R02734, EC 3.5.1.18). Catalysed by succinyl-diaminopimelate desuccinylase: NX779_01245.
- L-Cystathionine <=> L-Homocysteine. L-Cystathionine + H2O <=> L-Homocysteine + Ammonia + Pyruvate (R01286, EC 4.4.1.13). Catalysed by cysteine-S-conjugate beta-lyase: NX779_04010.
- Deamino-NAD+ <=> NAD+. ATP + Deamino-NAD+ + Ammonia <=> AMP + Diphosphate + NAD+ (R00189, EC 6.3.1.5). Catalysed by NAD+ synthase: nadE (NX779_01920).
- Enzyme N6-(dihydrolipoyl)lysine <=> Enzyme N6-(lipoyl)lysine. Enzyme N6-(dihydrolipoyl)lysine + NAD+ <=> Enzyme N6-(lipoyl)lysine + NADH + H+ (R07618, EC 1.8.1.4). Catalysed by dihydrolipoyl dehydrogenase: NX779_02095, lpdA.
- D-Fructose 6-phosphate <=> D-Mannose 6-phosphate. D-Mannose 6-phosphate <=> D-Fructose 6-phosphate (R00772, EC 5.3.1.8). Catalysed by mannose-6-phosphate isomerase: NX779_03205.
- Anthraniloyl-CoA <=> 2-Methylquinolin-4-ol. Anthraniloyl-CoA + 2 Malonyl-CoA <=> 2-Methylquinolin-4-ol + 3 CO2 + 3 CoA (R12049, EC 2.3.1.-). Catalysed by acyl carrier protein: NX779_03645.
- Pantetheine 4'-phosphate <=> Dephospho-CoA. ATP + Pantetheine 4'-phosphate <=> Diphosphate + Dephospho-CoA (R03035, EC 2.7.7.3). Catalysed by pantetheine-phosphate adenylyltransferase: coaD (NX779_02565).
- D-Glyceraldehyde 3-phosphate <=> 3-Phospho-D-glycerate. D-Glyceraldehyde 3-phosphate + NADP+ + H2O <=> 3-Phospho-D-glycerate + NADPH + H+ (R01058, EC 1.2.1.9). Catalysed by glyceraldehyde-3-phosphate dehydrogenase (NADP+): NX779_01160.
- Inosine <=> Hypoxanthine. Inosine + Orthophosphate <=> Hypoxanthine + alpha-D-Ribose 1-phosphate (R01863, EC 2.4.2.1). Catalysed by purine-nucleoside phosphorylase: NX779_04115.
- Thiamin monophosphate <=> Thiamine. Thiamin monophosphate + H2O <=> Thiamine + Orthophosphate (R02135, EC 3.1.3.100). Catalysed by ribosome biogenesis GTPase / thiamine phosphate phosphatase: rsgA (NX779_02910).
- S-Adenosyl-L-homocysteine <=> S-Ribosyl-L-homocysteine. S-Adenosyl-L-homocysteine + H2O <=> S-Ribosyl-L-homocysteine + Adenine (R00194, EC 3.2.2.9). Catalysed by adenosylhomocysteine nucleosidase: mtnN.
- Dephospho-CoA <=> CoA. ATP + Dephospho-CoA <=> ADP + CoA (R00130, EC 2.7.1.24). Catalysed by dephospho-CoA kinase: coaE (NX779_01415).
- GMP <=> GDP. ATP + GMP <=> ADP + GDP (R00332, EC 2.7.4.8). Catalysed by guanylate kinase: gmk (NX779_03395).
- Dihydrolipoylprotein <=> Lipoylprotein. Dihydrolipoylprotein + NAD+ <=> Lipoylprotein + NADH + H+ (R03815, EC 1.8.1.4). Catalysed by dihydrolipoyl dehydrogenase: NX779_02095, lpdA.
- 1-Acyl-sn-glycerol 3-phosphate <=> Phosphatidate. Phosphatidate + CoA <=> 1-Acyl-sn-glycerol 3-phosphate + Acyl-CoA (R02241, EC 2.3.1.51). Catalysed by 1-acyl-sn-glycerol-3-phosphate acyltransferase: NX779_03355.
- alpha-D-Glucose 6-phosphate <=> D-Glucose 1-phosphate. D-Glucose 1-phosphate <=> alpha-D-Glucose 6-phosphate (R00959, EC 5.4.2.2). Catalysed by phosphoglucomutase: NX779_04095.
- Phosphatidate <=> CDP-diacylglycerol. CTP + Phosphatidate <=> Diphosphate + CDP-diacylglycerol (R01799, EC 2.7.7.41). Catalysed by phosphatidate cytidylyltransferase: NX779_01105.
- D-Glucose 1-phosphate <=> D-Glucose 6-phosphate (R08639, EC 5.4.2.2). Catalysed by phosphoglucomutase: NX779_04095.
- D-Ribose 5-phosphate <=> 5-Phospho-alpha-D-ribose 1-diphosphate. ATP + D-Ribose 5-phosphate <=> AMP + 5-Phospho-alpha-D-ribose 1-diphosphate (R01049, EC 2.7.6.1). Catalysed by ribose-phosphate pyrophosphokinase: NX779_00370.
- 2-Oxoadipate <=> Glutaryl-CoA. 2-Oxoadipate + CoA + NAD+ <=> Glutaryl-CoA + CO2 + NADH + H+ (R01933, EC 1.2.1.-). Catalysed by dihydrolipoyl dehydrogenase: NX779_02095, lpdA.
- Octanoic acid <=> [Lipoyl-carrier protein E2]-N6-octanoyl-L-lysine. ATP + Octanoic acid + Lipoyl-carrier protein E2 <=> [Lipoyl-carrier protein E2]-N6-octanoyl-L-lysine + AMP + Diphosphate (R12429, EC 6.3.1.20). Catalysed by lipoate---protein ligase: NX779_02610, NX779_04075.
- Retinol <=> Retinal. Retinol + NAD+ <=> Retinal + NADH + H+ (R02124, EC 1.1.1.1). Catalysed by alcohol dehydrogenase, propanol-preferring: adhP (NX779_00125).
- CoA <=> Acyl-carrier protein. CoA + Apo-[acyl-carrier protein] <=> Adenosine 3',5'-bisphosphate + Acyl-carrier protein (R01625, EC 2.7.8.7). Catalysed by holo-[acyl-carrier protein] synthase: NX779_03345.
- Propanoyl-CoA <=> Propanoyl phosphate. Propanoyl-CoA + Orthophosphate <=> Propanoyl phosphate + CoA (R00921, EC 2.3.1.8). Catalysed by phosphate acetyltransferase: pta.
- Pyruvate <=> Acetyl-CoA. Pyruvate + CoA + NAD+ <=> Acetyl-CoA + CO2 + NADH + H+ (R00209, EC 1.2.1.104). Catalysed by pyruvate dehydrogenase E1 component subunit alpha: pdhA (NX779_02605); pyruvate dehydrogenase E1 component subunit beta: NX779_02600; dihydrolipoyl dehydrogenase: NX779_02095, lpdA; pyruvate dehydrogenase E2 component (dihydrolipoyllysine-residue acetyltransferase): NX779_02595.
- Pyruvate <=> (S)-Lactate. (S)-Lactate + NAD+ <=> Pyruvate + NADH + H+ (R00703, EC 1.1.1.27). Catalysed by L-lactate dehydrogenase: NX779_00380.
- Pyruvate <=> L-Cysteine. L-Cysteine + H2O <=> Hydrogen sulfide + Pyruvate + Ammonia (R00782, EC 4.4.1.13). Catalysed by cysteine-S-conjugate beta-lyase: NX779_04010.
- L-Cystine <=> Thiocysteine. L-Cystine + H2O <=> Pyruvate + Ammonia + Thiocysteine (R02408, EC 4.4.1.13). Catalysed by cysteine-S-conjugate beta-lyase: NX779_04010.
- Phosphoenolpyruvate <=> Pyruvate. Nucleoside triphosphate + Pyruvate <=> NDP + Phosphoenolpyruvate (R02320, EC 2.7.1.40). Catalysed by pyruvate kinase: pyk.
- 2-Oxoglutarate <=> Succinyl-CoA. 2-Oxoglutarate + CoA + NAD+ <=> Succinyl-CoA + CO2 + NADH + H+ (R08549, EC 1.2.1.105). Catalysed by dihydrolipoyl dehydrogenase: NX779_02095, lpdA.
- GTP <=> Guanosine 3'-diphosphate 5'-triphosphate. ATP + GTP <=> AMP + Guanosine 3'-diphosphate 5'-triphosphate (R00429, EC 2.7.6.5). Catalysed by GTP diphosphokinase / guanosine-3',5'-bis(diphosphate) 3'-diphosphatase: NX779_01850.
- Guanosine 3',5'-bis(diphosphate) <=> GDP. Guanosine 3',5'-bis(diphosphate) + H2O <=> GDP + Diphosphate (R00336, EC 3.1.7.2). Catalysed by GTP diphosphokinase / guanosine-3',5'-bis(diphosphate) 3'-diphosphatase: NX779_01850.
- GDP <=> GTP. GTP + Pyruvate <=> GDP + Phosphoenolpyruvate (R00430, EC 2.7.1.40). Catalysed by pyruvate kinase: pyk.
- Guanine <=> GMP. GMP + Diphosphate <=> Guanine + 5-Phospho-alpha-D-ribose 1-diphosphate (R01229, EC 2.4.2.8). Catalysed by hypoxanthine phosphoribosyltransferase: hpt (NX779_02805), hpt (NX779_02810).
